One subsystem of Carter_MODEL (jplfaria/play), a genome-scale metabolic model of an organism or community that the file does not name: 4 reactions.
The model file names no subsystems; reactions are grouped by the subsystem or pathway that their identifiers have in BiGG, VMH, KEGG or MetaCyc, so a group may be only a fragment of its pathway.

1. myo-Inositol 1-phosphate phosphahydrolase
   Inositol 1-phosphate + H2O ⇌ L-Inositol + Phosphate  (c)

2. CDPdiacylglycerol:myo-inositol 3-phosphatidyltransferase
   CDP-diacylglycerol + L-Inositol ⇌ CMP + Phosphatidylinositol  (c)

3. 2,4,6/3,5-Pentahydroxycyclohexanone hydro-lyase
   2-Inosose ⇌ DKDI + H2O  (c)

4. ATP:5-dehydro-2-deoxy-D-gluconate 6-phosphotransferase
   5-Dehydro-2-deoxy-D-gluconate + ATP ⇌ DKHP + ADP  (c)

Subsystem: Inositol phosphate metabolism